One subsystem of AGORA2 Yersinia enterocolitica IP 10393, a genome-scale metabolic model of Yersinia enterocolitica IP 10393, version 2.01: 179 reactions and 111 genes.

reaction | equation | compartment | EC | gene rule | PMID
Demand for ATP, Cytosolic | ATP + H2O → ADP + H+ + phosphate | cytosol | - | - | -
DNA replication | → DNA replication | cytosol | - | D322_RS14730 and unknown gene and D322_RS06545 and (WP_005160830.1 or WP_005158301.1 or D322_RS04705) and unknown gene and D322_RS18500 and D322_RS04600 and (WP_005159304.1 or D322_RS16300) and D322_RS06895 and unknown genes and D322_RS15470 and (WP_005165857.1 or D322_RS11175) and unknown gene and D322_RS04580 and D322_RS01385 and unknown gene and D322_RS09035 and D322_RS05720 and unknown gene and (WP_005161097.1 or D322_RS13780) and (D322_RS13795 or WP_005161100.1) and D322_RS13790 | -
Protein biosynthesis | → Protein biosynthesis | cytosol | - | D322_RS07960 and D322_RS19040 and D322_RS09775 and D322_RS01715 and D322_RS12470 and D322_RS10075 and (D322_RS19655 or D322_RS01380) and unknown genes and D322_RS12510 and D322_RS12460 and D322_RS01720 and D322_RS13680 and D322_RS03305 and D322_RS12280 and D322_RS00460 and D322_RS06905 and D322_RS12520 and D322_RS06710 and D322_RS12505 and D322_RS13675 and D322_RS12455 and D322_RS12450 and D322_RS16925 and D322_RS10065 and D322_RS12415 and D322_RS00235 and D322_RS00455 and D322_RS12565 and D322_RS17095 and D322_RS03370 and D322_RS12525 and D322_RS12445 and D322_RS03385 and D322_RS10085 and D322_RS19035 and D322_RS12480 and D322_RS02780 and D322_RS12425 and D322_RS02060 and D322_RS05205 and D322_RS08985 and D322_RS00335 and D322_RS12485 and D322_RS15505 and D322_RS12755 and D322_RS12490 and D322_RS12530 and D322_RS05210 and D322_RS11700 and D322_RS18480 and D322_RS12435 and D322_RS00340 and D322_RS04700 and D322_RS12495 and (D322_RS12375 or WP_005166397.1) and unknown gene and D322_RS17745 and D322_RS12515 and D322_RS02790 and (D322_RS06475 or D322_RS19045) and D322_RS12500 and D322_RS12285 and D322_RS18575 and D322_RS13800 and D322_RS12275 and D322_RS03440 and D322_RS10380 and D322_RS12535 and unknown gene and D322_RS10080 and D322_RS19325 and D322_RS12465 and D322_RS12560 and D322_RS12430 and D322_RS00465 and D322_RS12475 | -
RNA transcription | → RNA transcription | cytosol | - | D322_RS12265 and unknown gene and D322_RS04675 and (WP_005160832.1 or D322_RS04710) and (D322_RS00255 or WP_005156278.1) and (WP_005161101.1 or D322_RS18990) and D322_RS12270 and unknown genes and D322_RS18005 and D322_RS03375 and D322_RS12420 and D322_RS15840 | -
Boundary reactions, cytosol, leaves the system: 4-Hydroxy-benzyl alcohol; 5-deoxyribose; 5-Methylthio-D-ribose; S-Adenosyl-4-methylthio-2-oxobutanoate; Hydroquinone; Sodium; Biotin; 5-Deoxyadenosine; KDO(2)-lipid IV(A) with laurate; [ThiS protein].
Boundary reactions, cytosol, both ways: 4,5-dihydroxy-2,3-pentanedione; Produced biomass; Sulfur; Thiocarboxy-[ThiS protein].
Boundary reactions, extracellular space, both ways: 2-Demethylmenaquinone 8; L-dopa; 4-Aminobutanoate; 5-Fluorouracil; chenodeoxycholate; Acetate; Acetaldehyde; N-acetyl-D-glucosamine; N-acetylneuraminate; Adenosylcobalamin; D-alanine; L-alanine; L-alanyl-L-aspartate; L-alanyl-L-glutamine; L-alanyl-L-glutamate; L-alanylglycine; L-alanyl-L-histidine; L-alanyl-L-leucine; L-alanyl-L-threonine; L-arabinose; Arbutin; L-arginine; L-aspartate; benzoate; Benzamide; calcium(2+); Cob(I)alamin; Cob(II)alamin; Cadmium; cellobiose; L-cysteinylglycine; Cholate; Citrate; Chloride; Carbon dioxide; Co2+; cytosine; Cu2+; deoxycholic acid; Gemcitabine; 2,2-Difluorodeoxyuridine; glycochenodeoxycholate; Dimethyl sulfide; Dimethyl sulfoxide; Dopamine; 2-deoxy-D-ribose; Ethanol; 5-Fluorocytosine; Fe2+; Fe3+; Ferrichrome; Formate; D-Fructose; Fumarate; D-Galactose; galactitol; D-Galacturonate; D-Glucosamine; glycolaldehyde; glycocholate; D-glucose; D-gluconate; D-glucuronate; L-glutamine; L-glutamate; Glycine; Glycyl-L-asparagine; Glycyl-L-aspartate; glycine betaine; Glycerol; Glycerol 3-phosphate; Gly-Cys; Glycyl-L-glutamine; Glycyl-L-glutamate; Glycylleucine; Glycyl-L-methionine; Glycylphenylalanine; Glycylproline; Glycyl-L-tyrosine; proton; Water; Hexadecanoate (n-C16:0); Hg2+; L-histidine; Hypoxanthine; L-isoleucine; potassium; Kestose (2 fru, 1 glc inulin-type fructo-oligosaccharide); Kestopentaose (4 fru, 1 glc inulin-type fructo-oligosaccharide); Kestotetraose (3 fru, 1 glc inulin-type fructo-oligosaccharide); D-lactate; Lactulose; L-leucine; L-lysine; L-malate; Maltose; Maltohexaose; maltotriose; D-Mannose; methanol; D-Methionine; L-methionine; L-methionyl-L-alanine; L-methionine-R-sulfoxide; L-Methionine Sulfoxide; magnesium; Mn2+; D-Mannitol; Menaquinone 8; Sodium; Ammonium; nickel; NMN; Nitrite; Nitrate; O2; octadecanoate (n-C18:0); Ornithine; oxalate(2-); Lead; p-Cresol; L-phenylalanine; Protoheme; hydrogenphosphate; Pimelate; (R)-Pantothenate; Diphosphate; Phenylpropanoate; L-proline; Putrescine; R406; R788 (Fostamatinib); D-ribose; Salicin; D-glucitol; D-serine; L-serine; Siroheme; sulfate; Spermidine; Succinate; Sucrose; Taurine; taurocholate; taurochenodeoxycholate; Taurodeoxycholic acid; Thiamin; L-threonine; trimethylamine; Trimethylamine N-oxide.
Boundary reactions, extracellular space, both ways: Trehalose; L-tryptophan; thiosulfate(2-); tetradecanoate (n-C14:0); L-tyrosine; uracil; Urea; L-valine; Xanthine; aldehydo-D-xylose; Zinc.

Genes: D322_RS14730, D322_RS06545, WP_005160830.1, WP_005158301.1, D322_RS04705, D322_RS18500, D322_RS04600, WP_005159304.1, D322_RS16300, D322_RS06895, D322_RS15470, WP_005165857.1, D322_RS11175, D322_RS04580, D322_RS01385, D322_RS09035, D322_RS05720, WP_005161097.1, D322_RS13780, D322_RS13795, WP_005161100.1, D322_RS13790, D322_RS07960, D322_RS19040, D322_RS09775, D322_RS01715, D322_RS12470, D322_RS10075, D322_RS19655, D322_RS01380, D322_RS12510, D322_RS12460, D322_RS01720, D322_RS13680, D322_RS03305, D322_RS12280, D322_RS00460, D322_RS06905, D322_RS12520, D322_RS06710, D322_RS12505, D322_RS13675, D322_RS12455, D322_RS12450, D322_RS16925, D322_RS10065, D322_RS12415, D322_RS00235, D322_RS00455, D322_RS12565, D322_RS17095, D322_RS03370, D322_RS12525, D322_RS12445, D322_RS03385, D322_RS10085, D322_RS19035, D322_RS12480, D322_RS02780, D322_RS12425, D322_RS02060, D322_RS05205, D322_RS08985, D322_RS00335, D322_RS12485, D322_RS15505, D322_RS12755, D322_RS12490, D322_RS12530, D322_RS05210, D322_RS11700, D322_RS18480, D322_RS12435, D322_RS00340, D322_RS04700, D322_RS12495, D322_RS12375, WP_005166397.1, D322_RS17745, D322_RS12515, D322_RS02790, D322_RS06475, D322_RS19045, D322_RS12500, D322_RS12285, D322_RS18575, D322_RS13800, D322_RS12275, D322_RS03440, D322_RS10380, D322_RS12535, D322_RS10080, D322_RS19325, D322_RS12465, D322_RS12560, D322_RS12430, D322_RS00465, D322_RS12475, D322_RS12265, D322_RS04675, WP_005160832.1, D322_RS04710, D322_RS00255, WP_005156278.1, WP_005161101.1, D322_RS18990, D322_RS12270, D322_RS18005, D322_RS03375, D322_RS12420, D322_RS15840

Subsystem: Exchange/demand reaction